Exchange and demand reactions in an organism or community that the file does not name
Subsystem of E. coli iJR904 (bioasp/meneco-pp), a genome-scale metabolic model of an organism or community that the file does not name. It holds 5 reactions.

Boundary reactions, extraorganism, both ways: Dihydroxyacetone; D-Glyceraldehyde; Maltotetraose; Nicotinamide adenine dinucleotide; tartr-L.